bin_196 (David-Lee86/min-com-choc): UTP and CTP dephosphorylation I
Organism: an organism or community that the file does not name
7 reactions and 7 genes.

- ATP + UTP + L-glutamine + H2O => 2 H+ + ADP + phosphate + CTP + L-glutamate in the cytosol. UTP:ammonia ligase(ADP-forming), encoded by bin_196_contig125_15725_16693_+.
- H2O + CTP => H+ + phosphate + CDP in the cytosol. CTP diphosphohydrolase, no gene assigned.
- CDP + H2O => phosphate + CMP + H+ in the cytosol. nucleoside-diphosphatase, encoded by bin_196_contig16_10933_11160_-.
- CMP + H2O => cytidine + phosphate in the cytosol. Cytidine-5'-monophosphate phosphohydrolase, encoded by (bin_196_contig74_1_222_-) or (bin_196_contig27_5911_6663_-) or (bin_196_contig3_4375_4806_+) or (bin_196_contig17_775_1446_+) or (bin_196_contig3_4044_4439_+).
- UDP + H2O => phosphate + UMP + H+ in the cytosol. nucleoside-diphosphatase, encoded by bin_196_contig16_10933_11160_-.
- UMP + H2O => uridine + phosphate in the cytosol. Uridine 5'-monophosphate phosphohydrolase, encoded by (bin_196_contig74_1_222_-) or (bin_196_contig27_5911_6663_-) or (bin_196_contig3_4375_4806_+) or (bin_196_contig17_775_1446_+) or (bin_196_contig3_4044_4439_+).
- H2O + UTP => H+ + phosphate + UDP in the cytosol. UTP diphosphohydrolase, no gene assigned.

Genes: bin_196_contig125_15725_16693_+, bin_196_contig74_1_222_-, bin_196_contig27_5911_6663_-, bin_196_contig3_4375_4806_+, bin_196_contig17_775_1446_+, bin_196_contig3_4044_4439_+, bin_196_contig16_10933_11160_-